One subsystem of SRR22360819_bin.20 (ParkinsonLab/Chicken_microbiome), a genome-scale metabolic model of an organism or community that the file does not name: 16 reactions and 2 genes.

1. ATP:2'-deoxy-5-hydroxymethylcytidine-5'-diphosphate phosphotransferase, EC 2.7.4.6
   ATP + 2'-Deoxy-5-hydroxymethylcytidine-5'-diphosphate ⇌ ADP + 2'-Deoxy-5-hydroxymethylcytidine-5'-triphosphate  (cytosol)
   Genes: k141_40544_1358_1996
   KEGG R00139; MetaNetX MNXR106405

2. ATP:UDP phosphotransferase, EC 2.7.4.6
   ATP + UDP ⇌ ADP + UTP  (cytosol)
   Genes: k141_40544_1358_1996
   KEGG R00156; MetaNetX MNXR101935

3. Anaerobic Uridine desoxribonucleotide-triphosphate reductase, EC 1.1.98.6
   H+ + UTP + Formate → H2O + CO2 + dUTP  (cytosol)
   Genes: k141_64673_753_2903

4. ATP:dUDP phosphotransferase, EC 2.7.4.6
   ATP + dUDP ⇌ ADP + dUTP  (cytosol)
   Genes: k141_40544_1358_1996
   KEGG R02331; MetaNetX MNXR101938

5. ATP:GDP phosphotransferase, EC 2.7.4.6
   ATP + GDP ⇌ ADP + GTP  (cytosol)
   Genes: k141_40544_1358_1996
   KEGG R00330; MetaNetX MNXR96119

6. ATP:nucleoside-diphosphate phosphotransferase, EC 2.7.4.6
   ATP + NDP ⇌ ADP + NTP  (cytosol)
   Genes: k141_40544_1358_1996
   KEGG R00331; MetaNetX MNXR106478

7. ATP:CDP phosphotransferase, EC 2.7.4.6
   ATP + CDP ⇌ ADP + CTP  (cytosol)
   Genes: k141_40544_1358_1996
   KEGG R00570; MetaNetX MNXR101936

8. Anaerobic Cytosine desoxribonucleotide-triphosphate reductase, EC 1.1.98.6
   H+ + Formate + CTP → H2O + CO2 + dCTP  (cytosol)
   Genes: k141_64673_753_2903

9. ATP:dCDP phosphotransferase, EC 2.7.4.6
   ATP + dCDP ⇌ ADP + dCTP  (cytosol)
   Genes: k141_40544_1358_1996
   KEGG R02326; MetaNetX MNXR101939

10. ATP:IDP phosphotransferase, EC 2.7.4.6
   ATP + IDP ⇌ ADP + ITP  (cytosol)
   Genes: k141_40544_1358_1996
   KEGG R00722; MetaNetX MNXR101941

11. ATP:dADP phosphotransferase, EC 2.7.4.6
   ATP + dADP ⇌ ADP + dATP  (cytosol)
   Genes: k141_40544_1358_1996
   KEGG R01137; MetaNetX MNXR101940

12. ATP:dGDP phosphotransferase, EC 2.7.4.6
   ATP + dGDP ⇌ ADP + dGTP  (cytosol)
   Genes: k141_40544_1358_1996
   KEGG R01857; MetaNetX MNXR96118

13. ATP:dTDP phosphotransferase, EC 2.7.4.6
   ATP + dTDP ⇌ ADP + TTP  (cytosol)
   Genes: k141_40544_1358_1996
   KEGG R02093; MetaNetX MNXR101937

14. ATP:dIDP phosphotransferase, EC 2.7.4.6
   ATP + dIDP ⇌ ADP + dITP  (cytosol)
   Genes: k141_40544_1358_1996
   KEGG R03530; MetaNetX MNXR101934

15. Anaerobic Adenosine desoxribonucleotide-triphosphate reductase, EC 1.1.98.6
   H+ + ATP + Formate → H2O + CO2 + dATP  (cytosol)
   Genes: k141_64673_753_2903

16. Anaerobic Guanine desoxribonucleotide-triphosphate reductase, EC 1.1.98.6
   H+ + GTP + Formate → H2O + CO2 + dGTP  (cytosol)
   Genes: k141_64673_753_2903

Subsystem: guanosine deoxyribonucleotides de novo biosynthesis II